blankName (saracardoso/Metabolic_Models): Valine, leucine, and isoleucine metabolism
Organism: Homo sapiens
52 reactions and 48 genes.

reaction | equation | compartment | EC | gene rule | PMID
MAR03747 | AKG + valine → 3-methyl-2-oxobutyrate + glutamate | cytosol | 2.6.1.42 | BCAT1 | -
Formation of 2-Hydroxy-Isovalerate | 3-methyl-2-oxobutyrate + H+ + NADH ⇌ NAD+ + 2-Hydroxy-Isovalerate | cytosol | 1.1.1.27 | (LDHB and LDHA) or LDHB or LDHA or UEVLD or LDHC or LDHAL6A or LDHAL6B | 1429566
MAR03777 | AKG + isoleucine → 2-oxo-3-methylvalerate + glutamate | cytosol | 2.6.1.42 | BCAT1 | -
Formation of 2-Hydroxy-3-Methyl-Valerate | 2-oxo-3-methylvalerate + H+ + NADH → NAD+ + 2-Hydroxy-3-Methyl-Valerate | cytosol | 1.1.1.27 | (LDHB and LDHA) or LDHB or LDHA or UEVLD or LDHC or LDHAL6A or LDHAL6B | 1429566 Closed in the default model.
MAR04797 | 2-methyl-3-oxopropanoate + H2O + NAD+ → 2 H+ + methylmalonate + NADH | cytosol | 1.2.1.3 | ALDH3A2 or ALDH2 or ALDH1B1 or ALDH9A1 or ALDH7A1 | 10947204, 10989432, 1527093, 16683190, 8120000, 8155713, 8634152, 9787093 Closed in the default model.
MAR06923 | AKG + leucine → 4-methyl-2-oxopentanoate + glutamate | cytosol | 2.6.1.42, 2.6.1.6 | BCAT1 | -
MAR06924 | 4-methyl-2-oxopentanoate + O2 → beta-hydroxy-beta-methylbutyrate + CO2 | cytosol | 1.13.11.- | ALOXE3 or ALOX12B or IDO2 | 11027593, 11027593, 11027593, 11027593
MAR03769 | 3-methylcrotonyl-CoA + ubiquinol → isovaleryl-CoA + ubiquinone | mitochondria | 1.3.8.4 | IVD | 3597357, 9214289 Closed in the default model.
MAR03773 | 3-methylcrotonyl-CoA + ATP + HCO3- → 3-methylglutaconyl-CoA + ADP + H+ + Pi | mitochondria | 6.4.1.4 | MCCC1 and MCCC2 | 11401427
MAR03775 | 3-methylglutaconyl-CoA + H2O ⇌ HMG-CoA | mitochondria | 4.2.1.18 | AUH | 3071703
Formation of 3-Methyl-Glutaconate | 3-methylglutaconyl-CoA + H2O → CoA + H+ + 3-Methyl-Glutaconate | mitochondria | - | - | 7603789 Closed in the default model.
MAR03790 | 2-methyl-3-oxopropanoate + H2O + O2 → H+ + H2O2 + methylmalonate | cytosol | 1.2.3.1 | AOX1 | 11569919, 16143537 Closed in the default model.
Glycine N-Acyltransferase, Phenylacetate | glycine + phenylacetyl-CoA → CoA + H+ + Phenylacetylglycine_phacgly | cytosol | 2.3.1.13 | - | - Closed in the default model.
Formation of 3-Hydroxy-3-Methyl-Glutarate | H2O + HMG-CoA → CoA + H+ + 3-Hydroxy-3-Methyl-Glutarate | cytosol | - | - | 11755680, 20470824
Formation of 3-Methyl-Glutarate | H+ + NADPH + 3-Methyl-Glutaconate → NADP+ + 3-Methyl-Glutarate | cytosol | - | - | 20882351, 21050883 Closed in the default model.
Formation of 3-Hydroxy-Isovalerate | H2O + 3-Hydroxyisovaleryl Coenzyme A → CoA + H+ + 3-Hydroxyisovaleric Acid | mitochondria | - | - | 4684367, 7116632 Closed in the default model.
MAR03206 | 2-methylacetoacetyl-CoA + CoA → acetyl-CoA + propanoyl-CoA | mitochondria | 2.3.1.16 | HADHA and HADHB and ACAA2 | 10064897, 1121274, 15043762, 2575092, 6378901, 7958339
Acetylation of Isoleucine | acetyl-CoA + isoleucine → CoA + H+ + Acetyl Isoleucine (Chemspider Id: 9964364) | mitochondria | - | - | 24816252 Closed in the default model.
Acetylation of Leucine | acetyl-CoA + leucine → CoA + H+ + N-Acetylleucine | mitochondria | - | - | 24816252 Closed in the default model.
MAR03208 | ATP + HCO3- + propanoyl-CoA → ADP + H+ + methylmalonyl-CoA + Pi | mitochondria | 6.4.1.3 | PCCB and PCCA | 2740237, 6765947
MAR03213 | methylmalonyl-CoA → (R)-methylmalonyl-CoA | mitochondria | 5.1.99.1 | MCEE | 11481338, 2862845, 3071715, 13934211, 11481338
MAR03215 | (R)-methylmalonyl-CoA → succinyl-CoA | mitochondria | 5.4.99.2 | MMUT | 2453061, 6124211, 9285782
MAR08787 | H+ + methylmalonyl-CoA → CO2 + propanoyl-CoA | mitochondria | 4.1.1.9 | MLYCD | - Closed in the default model.
MAR03211 | propanoyl-CoA + ubiquinone → acrylyl-CoA + ubiquinol | mitochondria | 1.3.8.7 | ACADM | 10502673, 3597357, 4062874
MAR03796 | AMP + H+ + propanoyl-CoA → CoA + propinol adenylate | mitochondria | 6.2.1.1, 6.2.1.17 | ACSS3 or ACSS2 or ACSS1 | 10843999, 1924964, 2009071, 2884217, 7341659 Closed in the default model.
(S)-Methylmalonyl Coenzyme A Hydrolase | H2O + methylmalonyl-CoA ⇌ CoA + H+ + methylmalonate | mitochondria | 3.1.2.17 | - | 3071714, 6885824
MAR03763 | CoA + H+ + methylmalonate → (R)-methylmalonyl-CoA + H2O | mitochondria | 3.1.2.17, 1.2.1.18 | ALDH6A1 | 3071714, 6885824 Closed in the default model.
MAR03744 | AKG + valine → 3-methyl-2-oxobutyrate + glutamate | mitochondria | 2.6.1.42 | BCAT2 | 12234469, 12504794, 8938168, 9681479, 974100
MAR03748 | 3-methyl-2-oxobutyrate + CoA + NAD+ → CO2 + isobutyryl-CoA + NADH | mitochondria | 1.2.1.25 | BCKDHB and TMEM91 and BCKDHA | -
MAR06417 | CoA + S-(2-methylpropanoyl)-dihydrolipoamide ⇌ dihydrolipoamide + isobutyryl-CoA | mitochondria | 2.3.1.168 | DBT | 9665099, 2699399, 9665099, 2699399
MAR03751 | isobutyryl-CoA + ubiquinone → methacrylyl-CoA + ubiquinol | mitochondria | 1.3.8.1, 1.3.99.12 | ACADS or ACADSB | 12855692, 6401712, 6874697, 3597357 Closed in the default model.
MAR03753 | H2O + methacrylyl-CoA → 3-hydroxyisobutyryl-CoA | mitochondria | 4.2.1.17 | HADHA and EHHADH and ECHS1 | 10671535, 12467702
MAR03755 | 3-hydroxyisobutyryl-CoA + H2O → 3-hydroxyisobutyrate + CoA + H+ | mitochondria | 3.1.2.4 | HIBCH | 11580916, 8188708
MAR03757 | 3-hydroxyisobutyrate + NAD+ → 2-methyl-3-oxopropanoate + H+ + NADH | mitochondria | 1.1.1.31, 1.1.1.35 | HSD17B10 or HIBADH or HADH | 10329704, 10989433, 16466957, 16794601, 6773478, 8313870, 8687463
MAR03761 | 2-methyl-3-oxopropanoate + CoA + NAD+ → (R)-methylmalonyl-CoA + H+ + NADH | mitochondria | 1.2.1.18 | ALDH6A1 | 10989432, 2768248
MAR03795 | 2-methyl-3-oxopropanoate + CoA + NAD+ → CO2 + NADH + propanoyl-CoA | mitochondria | 1.2.1.27 | ALDH6A1 | 10989432, 1527093, 2768248, 8120000 Closed in the default model.
MAR08088 | 2-methyl-3-oxopropanoate + glutamate ⇌ AKG + L-3-amino-isobutanoate | mitochondria | 2.6.1.22 | ABAT | -
MAR03778 | AKG + isoleucine → 2-oxo-3-methylvalerate + glutamate | mitochondria | 2.6.1.42 | BCAT2 | 12234469, 12504794, 8938168, 9681479, 974100
MAR06419 | 2-oxo-3-methylvalerate + H+ + lipoamide → CO2 + S-(2-methylbutanoyl)-dihydrolipoamide | mitochondria | 1.2.4.4 | BCKDHB and TMEM91 and BCKDHA | 11839747, 12387880, 15576032
MAR06420 | CoA + S-(2-methylbutanoyl)-dihydrolipoamide → 2-methylbutyryl-CoA + dihydrolipoamide | mitochondria | 2.3.1.168 | DBT | 1943690
MAR03783 | 2-methylbutyryl-CoA + ubiquinone → tiglyl-CoA + ubiquinol | mitochondria | 1.3.8.1, 1.3.99.12 | ACADS or ACADSB | 6401712 Closed in the default model.
MAR03785 | H2O + tiglyl-CoA → (S)-3-hydroxy-2-methylbutyryl-CoA | mitochondria | 4.2.1.17 | HADHA and EHHADH and ECHS1 | 10671535, 12467702
MAR03823 | (S)-3-hydroxy-2-methylbutyryl-CoA + NAD+ ⇌ 2-methylacetoacetyl-CoA + H+ + NADH | mitochondria | 1.1.1.178, 1.1.1.35 | HSD17B10 or HADH | 10329704, 7639524, 8687463
Formation of 2-Methyl-3-Hydroxy-Butyrate | (S)-3-hydroxy-2-methylbutyryl-CoA + H2O → CoA + H+ + 2-Methyl-3-Hydroxy-Butyrate | mitochondria | - | - | 10755375, 1861461, 8487503 Closed in the default model.
MAR03780 | 2-oxo-3-methylvalerate + CoA + NAD+ → 2-methylbutyryl-CoA + CO2 + NADH | mitochondria | 1.2.1.25 | BCKDHB and TMEM91 and BCKDHA | -
MAR03792 | 2-methyl-3-oxopropanoate + glutamate ⇌ AKG + D-3-amino-isobutanoate | mitochondria | 2.6.1.22, 2.6.1.40 | AGXT2 or ABAT | 5773299
MAR03765 | AKG + leucine → 4-methyl-2-oxopentanoate + glutamate | mitochondria | 2.6.1.42, 2.6.1.6 | BCAT2 | 12234469, 12504794, 8938168, 9681479, 974100
MAR06421 | 4-methyl-2-oxopentanoate + H+ + lipoamide → CO2 + S-(3-methylbutanoyl)-dihydrolipoamide | mitochondria | 1.2.4.4 | BCKDHB and TMEM91 and BCKDHA | 11839747, 12387880, 15576032
MAR06422 | CoA + S-(3-methylbutanoyl)-dihydrolipoamide → dihydrolipoamide + isovaleryl-CoA | mitochondria | 2.3.1.168 | DBT | 1943690
MAR03767 | 4-methyl-2-oxopentanoate + CoA + NAD+ → CO2 + isovaleryl-CoA + NADH | mitochondria | 1.2.1.25 | BCKDHB and TMEM91 and BCKDHA | -
MAR03759 | 2-methyl-3-oxopropanoate + H2O + NAD+ → 2 H+ + methylmalonate + NADH | mitochondria | 1.2.1.3, 1.2.3.1 | ALDH3A2 or ALDH2 or ALDH1B1 or AOX1 or ALDH9A1 or ALDH7A1 | 10947204, 10989432, 1527093, 16683190, 8120000, 8155713, 8634152, 9787093 Closed in the default model.
MAR06416 | 3-methyl-2-oxobutyrate + H+ + lipoamide → CO2 + S-(2-methylpropanoyl)-dihydrolipoamide | mitochondria | 1.2.4.4 | BCKDHB and TMEM91 and BCKDHA | 11839747, 12387880, 15576032